Coccomyxa_subellipsoidea_C-169_SEED_model (dengxiao01/model_contorl): genome-scale metabolic model of Coccomyxa subellipsoidea
File CsubellipsoideaC169-v2.0.sbml in the GitHub repository dengxiao01/model_contorl.

The model has 1121 reactions, 1179 metabolites and 440 genes. Metabolites by compartment: stroma_0 349, cytosol_0 331, mitochondria_0 185, peroxisome_0 118, endoplasmic_Reticulum_0 62, nucleus_0 54, extracellular_0 30, vacuole_0 24, Golgi_0 13, cell_Wall_0 12, mitochondria_IMMem_0 1.
The model file names no subsystems; reactions are grouped by the subsystem or pathway that their identifiers have in BiGG, VMH, KEGG or MetaCyc, so a group may be only a fragment of its pathway.

Subsystems (reactions, genes):
- Transport: 248, 35
- Reactions with no subsystem: 59, 26
- Pyrimidine metabolism: 59, 18
- Purine metabolism: 46, 20
- Glycolysis / Gluconeogenesis: 45, 47
- Phenylpropanoid biosynthesis: 32, 1
- Cysteine and methionine metabolism: 25, 14
- Arginine and proline metabolism: 25, 11
- Fatty acid biosynthesis: 25, 15
- Glycine, serine and threonine metabolism: 24, 20
- Terpenoid backbone biosynthesis: 24, 10
- Nicotinate and nicotinamide metabolism: 22, 8
- Alanine, aspartate and glutamate metabolism: 21, 19
- Ubiquinone and other terpenoid-quinone biosynthesis: 21, 9
- Phenylalanine, tyrosine and tryptophan biosynthesis: 18, 21
- Exchange and demand reactions: 18, 0
- Pentose phosphate pathway: 17, 10
- Citrate cycle (TCA cycle): 16, 12
- Glyoxylate and dicarboxylate metabolism: 15, 14
- Riboflavin metabolism: 15, 7
- Vitamin B6 metabolism: 14, 3
- One carbon pool by folate: 14, 7
- Folate biosynthesis: 14, 5
- superpathway of fatty acid biosynthesis II (plant): 12, 5
- Thiamine metabolism: 11, 5
- Starch and sucrose metabolism: 10, 6
- Histidine metabolism: 10, 8
- Pantothenate and CoA biosynthesis: 9, 6
- long-chain fatty acid activation: 9, 4
- Valine, leucine and isoleucine degradation: 9, 1
- Valine, leucine and isoleucine biosynthesis: 8, 7
- Carbon fixation in photosynthetic organisms: 7, 8
- Glutathione metabolism: 7, 3
- Phenylalanine metabolism: 7, 6
- Pyruvate metabolism: 6, 5
- suberin monomers biosynthesis: 6, 0
- C4 photosynthetic carbon assimilation cycle, NADP-ME type: 6, 0
- Cutin, suberine and wax biosynthesis: 6, 0
- fatty acid elongation -- saturated: 6, 2
- (aminomethyl)phosphonate degradation: 5, 5
- Lysine biosynthesis: 5, 4
- oleate biosynthesis I (plants): 5, 6
- oxygenic photosynthesis: 5, 16
- superpathway of acetyl-CoA biosynthesis: 5, 4
- Pentose and glucuronate interconversions: 4, 5
- Sulfur metabolism: 4, 2
- Flavonoid biosynthesis: 4, 0
- C4 photosynthetic carbon assimilation cycle, NAD-ME type: 4, 0
- 2-oxoisovalerate decarboxylation to isobutanoyl-CoA: 4, 4
- ubiquinol-9 biosynthesis (prokaryotic): 4, 2
- superpathway of branched chain amino acid biosynthesis: 4, 2
- NAD/NADH phosphorylation and dephosphorylation: 3, 0
- Nitrogen metabolism: 3, 2
- Cyanoamino acid metabolism: 3, 0
- Biotin metabolism: 3, 3
- ophiobolin F biosynthesis: 3, 2
- octane oxidation: 3, 4
- fatty acid salvage: 3, 4
- heterolactic fermentation: 3, 1
- phytyl diphosphate biosynthesis: 3, 1
- cis-vaccenate biosynthesis: 3, 4
- 2-oxoglutarate decarboxylation to succinyl-CoA: 3, 4
- L-methionine biosynthesis I: 3, 1
- ubiquinol-9 biosynthesis (eukaryotic): 3, 2
- chlorophyll a biosynthesis II: 3, 1
- monolignol glucosides biosynthesis: 3, 0
- gamma-linolenate biosynthesis II (animals): 3, 4
- molybdenum cofactor biosynthesis: 3, 2
- thioredoxin pathway: 3, 2
- C4 photosynthetic carbon assimilation cycle, PEPCK type: 3, 0
- itaconate biosynthesis I: 3, 0
- Fatty Acid Degradation: 2, 2
- Glycerophospholipid metabolism: 2, 3
- Amino sugar and nucleotide sugar metabolism: 2, 1
- Galactose metabolism: 2, 3
- Ascorbate and aldarate metabolism: 2, 1
- Fructose and mannose metabolism: 2, 1
- biotin biosynthesis I: 2, 4
- superpathway of purine nucleotides de novo biosynthesis II: 2, 4
- pyrimidine deoxyribonucleotides de novo biosynthesis III: 2, 4
- L-methionine biosynthesis II (plants): 2, 2
- superpathway of ammonia assimilation (plants): 2, 1
- pyridoxal 5'-phosphate biosynthesis II: 2, 1
- phylloquinol biosynthesis: 2, 2
- cutin biosynthesis: 2, 0
- thiazole biosynthesis III (eukaryotes): 2, 1
- assimilatory sulfate reduction II: 2, 1
- ribose phosphorylation: 2, 1
- sucrose degradation II (sucrose synthase): 2, 1
- pyruvate fermentation to ethanol II: 1, 1
- superpathway of chorismate metabolism: 1, 0
- S-methyl-L-methionine cycle: 1, 0
- Fatty acid elongation: 1, 0
- N-glucosylnicotinate metabolism: 1, 0
- Synthesis and degradation of ketone bodies: 1, 1
- Tyrosine metabolism: 1, 1
- L-lysine biosynthesis I: 1, 1
- beta-Alanine metabolism: 1, 1
- ATP biosynthesis: 1, 4
- superpathway of histidine, purine, and pyrimidine biosynthesis: 1, 1
- sporopollenin precursors biosynthesis: 1, 0
- Biosynthesis of unsaturated fatty acids: 1, 0
- glycerol-3-phosphate to cytochrome bo oxidase electron transfer: 1, 1
- L-methionine salvage from L-homocysteine: 1, 1
- aerobic respiration I (cytochrome c): 1, 2
- superpathway of cytosolic glycolysis (plants), pyruvate dehydrogenase and TCA cycle: 1, 4
- nitrate reduction II (assimilatory): 1, 1
- mannitol degradation II: 1, 2
- mixed acid fermentation: 1, 2
- plastoquinol-9 biosynthesis I: 1, 1
- UDP-beta-L-arabinose biosynthesis II (from beta-L-arabinose): 1, 1
- luteolin biosynthesis: 1, 0
- pyridine nucleotide cycling (plants): 1, 0
- methylerythritol phosphate pathway II: 1, 1
- 5'-deoxyadenosine degradation I: 1, 0

Biomass reaction Plant Leaf Core auto biomass: 30 H2O [cytosol_0] + 30.027 ATP [cytosol_0] + 0.0003 NAD [cytosol_0] + 0.00015 NADH [cytosol_0] + 0.0001 NADPH [cytosol_0] + 0.00013 NADP [cytosol_0] + 0.000136 CoA [cytosol_0] + 0.0001 FAD [cytosol_0] + 0.0001 Pyridoxal phosphate [cytosol_0] + 0.000543 S-Adenosyl-L-methionine [cytosol_0] + 0.13 L-Glutamate [cytosol_0] + 0.0757 Oxaloacetate [cytosol_0] + 0.15 Glycine [cytosol_0] + 0.161 L-Alanine [cytosol_0] + 0.026 GTP [cytosol_0] + 0.096 L-Lysine [cytosol_0] + 0.098 L-Aspartate [cytosol_0] + 0.0001 FMN [cytosol_0] + 0.11 L-Arginine [cytosol_0] + 0.026 CTP [cytosol_0] + 0.071 L-Glutamine [cytosol_0] + 0.1 L-Serine [cytosol_0] + 0.0001 TPP [cytosol_0] + 0.049 L-Methionine [cytosol_0] + 0.027 UTP [cytosol_0] + 0.024 L-Tryptophan [cytosol_0] + 0.074 L-Phenylalanine [cytosol_0] + 0.049 L-Tyrosine [cytosol_0] + 0.13 Glycerol-3-phosphate [cytosol_0] + 0.029 L-Cysteine [cytosol_0] + 0.0001 Tetrahydrofolate [cytosol_0] + 0.21 Cl- [cytosol_0] + 0.0001 BIOT [cytosol_0] + 0.172 L-Leucine [cytosol_0] + 0.03 dATP [cytosol_0] + 0.038 L-Histidine [cytosol_0] + 0.0001 5-10-Methylenetetrahydrofolate [cytosol_0] + 0.096 L-Proline [cytosol_0] + 0.037 L-Malate [cytosol_0] + 0.056 L-Asparagine [cytosol_0] + 0.013 Citrate [cytosol_0] + 0.127 L-Valine [cytosol_0] + 0.039 L-Lactate [cytosol_0] + 0.096 L-Threonine [cytosol_0] + 0.766 UDP-xylose [cytosol_0] + 0.0001 10-Formyltetrahydrofolate [cytosol_0] + 0.307 K+ [cytosol_0] + 0.329 Palmitate [cytosol_0] + 0.026 dGTP [cytosol_0] + 0.083 L-Isoleucine [cytosol_0] + 0.086 cis-Aconitate [cytosol_0] + 0.0001 5-Methyltetrahydrofolate [cytosol_0] + 0.0001 5-10-Methenyltetrahydrofolate [cytosol_0] + 0.026 dCTP [cytosol_0] + 0.03 TTP [cytosol_0] + 0.015 Oleate [cytosol_0] + 0.55 4-Coumarate [cytosol_0] + 0.001 Phosphopantetheine [cytosol_0] + 0.076 Ferulate [cytosol_0] + 0.011 ocdca [cytosol_0] + 0.0001 5-Formyltetrahydrofolate [cytosol_0] + 0.000975 Phytonadiol [stroma_0] + 0.0377 beta-D-Ribofuranose [cytosol_0] + 0.000155 Plastoquinol-9 [cytosol_0] + 1.59 ALPHA-D-GLUCOSE [cytosol_0] + 0.0001 2,3-dimethoxy-5-methyl-6-[(2E,6E,10E,14E,18E,22E,26E,30E)-3,7,11,15,19,23,27,31,35-nonamethylhexatriaconta-2,6,10,14,18,22,26,30,34-nonaen-1-yl]benzene-1,4-diol [cytosol_0] + 0.2271 FRUCTOSE [cytosol_0] => 30 ADP [cytosol_0] + 30 Phosphate [cytosol_0] + 0.218 PPi [cytosol_0] + 0.766 UDP [cytosol_0] + 30 H+ [cytosol_0] + Biomass [cytosol_0]

Biomass reaction Plant Leaf auto biomass: 30 H2O [cytosol_0] + 30.027 ATP [cytosol_0] + 0.0003 NAD [cytosol_0] + 0.00015 NADH [cytosol_0] + 0.0001 NADPH [cytosol_0] + 0.00013 NADP [cytosol_0] + 0.000136 CoA [cytosol_0] + 0.0001 FAD [cytosol_0] + 0.0001 Pyridoxal phosphate [cytosol_0] + 0.000543 S-Adenosyl-L-methionine [cytosol_0] + 0.13 L-Glutamate [cytosol_0] + 0.0757 Oxaloacetate [cytosol_0] + 0.15 Glycine [cytosol_0] + 0.161 L-Alanine [cytosol_0] + 0.026 GTP [cytosol_0] + 0.096 L-Lysine [cytosol_0] + 0.098 L-Aspartate [cytosol_0] + 0.0001 FMN [cytosol_0] + 0.11 L-Arginine [cytosol_0] + 0.026 CTP [cytosol_0] + 0.071 L-Glutamine [cytosol_0] + 0.1 L-Serine [cytosol_0] + 0.0001 TPP [cytosol_0] + 0.0066 L-Ascorbate [cytosol_0] + 0.049 L-Methionine [cytosol_0] + 0.027 UTP [cytosol_0] + 0.024 L-Tryptophan [cytosol_0] + 0.074 L-Phenylalanine [cytosol_0] + 0.049 L-Tyrosine [cytosol_0] + 0.13 Glycerol-3-phosphate [cytosol_0] + 0.029 L-Cysteine [cytosol_0] + 0.0001 Tetrahydrofolate [cytosol_0] + 0.21 Cl- [cytosol_0] + 0.0001 BIOT [cytosol_0] + 0.172 L-Leucine [cytosol_0] + 0.03 dATP [cytosol_0] + 0.038 L-Histidine [cytosol_0] + 0.0001 5-10-Methylenetetrahydrofolate [cytosol_0] + 0.096 L-Proline [cytosol_0] + 0.037 L-Malate [cytosol_0] + 0.056 L-Asparagine [cytosol_0] + 0.013 Citrate [cytosol_0] + 0.127 L-Valine [cytosol_0] + 0.039 L-Lactate [cytosol_0] + 0.096 L-Threonine [cytosol_0] + 0.766 UDP-xylose [cytosol_0] + 0.0001 10-Formyltetrahydrofolate [cytosol_0] + 0.307 K+ [cytosol_0] + 0.329 Palmitate [cytosol_0] + 0.026 dGTP [cytosol_0] + 0.083 L-Isoleucine [cytosol_0] + 0.086 cis-Aconitate [cytosol_0] + 0.0001 5-Methyltetrahydrofolate [cytosol_0] + 0.0001 5-10-Methenyltetrahydrofolate [cytosol_0] + 0.026 dCTP [cytosol_0] + 0.03 TTP [cytosol_0] + 0.015 Oleate [cytosol_0] + 0.55 4-Coumarate [cytosol_0] + 0.001 Phosphopantetheine [cytosol_0] + 0.076 Ferulate [cytosol_0] + 0.011 ocdca [cytosol_0] + 0.0026 beta-Carotene [cytosol_0] + 0.00033 Vitamin E [cytosol_0] + 0.0001 5-Formyltetrahydrofolate [cytosol_0] + 0.000975 Phytonadiol [stroma_0] + 0.0377 beta-D-Ribofuranose [cytosol_0] + 0.000155 Plastoquinol-9 [cytosol_0] + 1.59 ALPHA-D-GLUCOSE [cytosol_0] + 0.0001 2,3-dimethoxy-5-methyl-6-[(2E,6E,10E,14E,18E,22E,26E,30E)-3,7,11,15,19,23,27,31,35-nonamethylhexatriaconta-2,6,10,14,18,22,26,30,34-nonaen-1-yl]benzene-1,4-diol [cytosol_0] + 0.2271 FRUCTOSE [cytosol_0] => 30 ADP [cytosol_0] + 30 Phosphate [cytosol_0] + 0.218 PPi [cytosol_0] + 0.766 UDP [cytosol_0] + 30 H+ [cytosol_0] + Biomass [cytosol_0]